Pathway: Biosynthesis of secondary metabolites - Gordonia sp. SMJS1 (part 1 of 2)
KEGG pathway gos01110
Organism: Gordonia sp. SMJS1 (Prokaryotes > Bacteria > Actinomycetota > Gordonia)
Projected from a reference pathway through KEGG orthologs, so not all of it need apply to this organism.
Only part of this genome's gene assignments is listed here.
Class: Pathway map

Valine/isoleucine biosynthesis, pyruvate => valine / 2-oxobutanoate => isoleucine (module M00019, complete in this genome):
1) Pyruvate <=> (S)-2-Acetolactate. (S)-2-Acetolactate + CO2 <=> 2 Pyruvate (R00226, EC 2.2.1.6). Catalysed by acetolactate synthase I/III small subunit: ilvN (QAD21_16225).
2) (S)-2-Acetolactate <=> 3-Hydroxy-3-methyl-2-oxobutanoic acid (R05071, EC 1.1.1.86). Catalysed by ketol-acid reductoisomerase: ilvC (QAD21_16220).
3) 3-Hydroxy-3-methyl-2-oxobutanoic acid <=> (R)-2,3-Dihydroxy-3-methylbutanoate. (R)-2,3-Dihydroxy-3-methylbutanoate + NADP+ <=> 3-Hydroxy-3-methyl-2-oxobutanoic acid + NADPH + H+ (R04440, EC 1.1.1.86). Catalysed by ketol-acid reductoisomerase: ilvC.
  Alternative to steps 2-3: (S)-2-Acetolactate => (R)-2,3-Dihydroxy-3-methylbutanoate. (R)-2,3-Dihydroxy-3-methylbutanoate + NADP+ <=> (S)-2-Acetolactate + NADPH + H+ (R04439, EC 1.1.1.86). Catalysed by ketol-acid reductoisomerase: ilvC.
4) (R)-2,3-Dihydroxy-3-methylbutanoate <=> 3-Methyl-2-oxobutanoic acid. (R)-2,3-Dihydroxy-3-methylbutanoate <=> 3-Methyl-2-oxobutanoic acid + H2O (R04441, EC 4.2.1.9). Catalysed by dihydroxy-acid dehydratase: ilvD (QAD21_16245), ilvD (QAD21_23300).
5) 3-Methyl-2-oxobutanoic acid <=> L-Valine. L-Valine + 2-Oxoglutarate <=> 3-Methyl-2-oxobutanoic acid + L-Glutamate (R01214, EC 2.6.1.42). Catalysed by branched-chain amino acid aminotransferase: QAD21_15275.
6) New starting compound: 2-Oxobutanoate <=> (S)-2-Aceto-2-hydroxybutanoate. Pyruvate + 2-Oxobutanoate <=> (S)-2-Aceto-2-hydroxybutanoate + CO2 (R08648, EC 2.2.1.6). Catalysed by acetolactate synthase I/III small subunit: ilvN.
7) (S)-2-Aceto-2-hydroxybutanoate <=> (R)-3-Hydroxy-3-methyl-2-oxopentanoate (R05069, EC 1.1.1.86). Catalysed by ketol-acid reductoisomerase: ilvC.
8) (R)-3-Hydroxy-3-methyl-2-oxopentanoate <=> (R)-2,3-Dihydroxy-3-methylpentanoate. (R)-2,3-Dihydroxy-3-methylpentanoate + NADP+ <=> (R)-3-Hydroxy-3-methyl-2-oxopentanoate + NADPH + H+ (R05068, EC 1.1.1.86). Catalysed by ketol-acid reductoisomerase: ilvC.
9) (R)-2,3-Dihydroxy-3-methylpentanoate <=> (S)-3-Methyl-2-oxopentanoic acid. (R)-2,3-Dihydroxy-3-methylpentanoate <=> (S)-3-Methyl-2-oxopentanoic acid + H2O (R05070, EC 4.2.1.9). Catalysed by dihydroxy-acid dehydratase: ilvD.
10) (S)-3-Methyl-2-oxopentanoic acid <=> L-Isoleucine. L-Isoleucine + 2-Oxoglutarate <=> (S)-3-Methyl-2-oxopentanoic acid + L-Glutamate (R02199, EC 2.6.1.42). Catalysed by branched-chain amino acid aminotransferase: QAD21_15275.

Histidine biosynthesis, PRPP => histidine (module M00026, complete in this genome):
1) 5-Phospho-alpha-D-ribose 1-diphosphate <=> 1-(5-Phospho-D-ribosyl)-ATP. 1-(5-Phospho-D-ribosyl)-ATP + Diphosphate <=> ATP + 5-Phospho-alpha-D-ribose 1-diphosphate (R01071, EC 2.4.2.17). Catalysed by ATP phosphoribosyltransferase: hisG (QAD21_11830).
2) 1-(5-Phospho-D-ribosyl)-ATP <=> Phosphoribosyl-AMP. Reaction R04035.
3) Phosphoribosyl-AMP <=> 5-(5-Phospho-D-ribosylaminoformimino)-1-(5-phosphoribosyl)-imidazole-4-carboxamide. Phosphoribosyl-AMP + H2O <=> 5-(5-Phospho-D-ribosylaminoformimino)-1-(5-phosphoribosyl)-imidazole-4-carboxamide (R04037, EC 3.5.4.19). Catalysed by phosphoribosyl-AMP cyclohydrolase: hisI (QAD21_14695).
4) 5-(5-Phospho-D-ribosylaminoformimino)-1-(5-phosphoribosyl)-imidazole-4-carboxamide <=> N-(5'-Phospho-D-1'-ribulosylformimino)-5-amino-1-(5''-phospho-D-ribosyl)-4-imidazolecarboxamide (R04640, EC 5.3.1.16). Catalysed by phosphoribosyl isomerase A: priA (QAD21_14710).
5) N-(5'-Phospho-D-1'-ribulosylformimino)-5-amino-1-(5''-phospho-D-ribosyl)-4-imidazolecarboxamide <=> D-erythro-1-(Imidazol-4-yl)glycerol 3-phosphate. N-(5'-Phospho-D-1'-ribulosylformimino)-5-amino-1-(5''-phospho-D-ribosyl)-4-imidazolecarboxamide + L-Glutamine <=> D-erythro-1-(Imidazol-4-yl)glycerol 3-phosphate + 1-(5'-Phosphoribosyl)-5-amino-4-imidazolecarboxamide + L-Glutamate (R04558, EC 4.3.2.10). Catalysed by imidazole glycerol-phosphate synthase subunit HisF: hisF (QAD21_14700); imidazole glycerol-phosphate synthase subunit HisH: hisH (QAD21_14720).
6) D-erythro-1-(Imidazol-4-yl)glycerol 3-phosphate <=> 3-(Imidazol-4-yl)-2-oxopropyl phosphate. D-erythro-1-(Imidazol-4-yl)glycerol 3-phosphate <=> 3-(Imidazol-4-yl)-2-oxopropyl phosphate + H2O (R03457, EC 4.2.1.19). Catalysed by imidazoleglycerol-phosphate dehydratase: hisB (QAD21_14725).
7) 3-(Imidazol-4-yl)-2-oxopropyl phosphate <=> L-Histidinol phosphate. Reaction R03243.
8) L-Histidinol phosphate <=> L-Histidinol. L-Histidinol phosphate + H2O <=> L-Histidinol + Orthophosphate (R03013, EC 3.1.3.15). Catalysed by histidinol-phosphatase: hisN (QAD21_17295).
9) L-Histidinol <=> L-Histidinal. L-Histidinol + NAD+ <=> L-Histidinal + NADH + H+ (R03012, EC 1.1.1.23). Catalysed by histidinol dehydrogenase: hisD (QAD21_14735).
10) L-Histidinal <=> L-Histidine. L-Histidinal + H2O + NAD+ <=> L-Histidine + NADH + H+ (R01163, EC 1.1.1.23). Catalysed by histidinol dehydrogenase: hisD.

Threonine biosynthesis, aspartate => homoserine => threonine (module M00018, complete in this genome):
1) L-Aspartate <=> 4-Phospho-L-aspartate. ATP + L-Aspartate <=> ADP + 4-Phospho-L-aspartate (R00480, EC 2.7.2.4). Catalysed by aspartate kinase: QAD21_02200.
2) 4-Phospho-L-aspartate <=> L-Aspartate 4-semialdehyde. L-Aspartate 4-semialdehyde + Orthophosphate + NADP+ <=> 4-Phospho-L-aspartate + NADPH + H+ (R02291, EC 1.2.1.11). Catalysed by aspartate-semialdehyde dehydrogenase: QAD21_02205.
3) L-Aspartate 4-semialdehyde <=> L-Homoserine. L-Homoserine + NAD+ <=> L-Aspartate 4-semialdehyde + NADH + H+ (R01773, EC 1.1.1.3). Catalysed by homoserine dehydrogenase: QAD21_09170. Alternatively: L-Homoserine + NADP+ <=> L-Aspartate 4-semialdehyde + NADPH + H+ (R01775, EC 1.1.1.3). Catalysed by homoserine dehydrogenase: QAD21_09170.
4) L-Homoserine <=> O-Phospho-L-homoserine. ATP + L-Homoserine <=> ADP + O-Phospho-L-homoserine (R01771, EC 2.7.1.39). Catalysed by homoserine kinase: thrB (QAD21_09180).
5) O-Phospho-L-homoserine <=> L-Threonine. O-Phospho-L-homoserine + H2O <=> L-Threonine + Orthophosphate (R01466, EC 4.2.3.1). Catalysed by threonine synthase: thrC (QAD21_09175).

Glyoxylate cycle (module M00012, complete in this genome):
1) Acetyl-CoA + Oxaloacetate <=> Citrate. Citrate + CoA <=> Acetyl-CoA + H2O + Oxaloacetate (R00351, EC 2.3.3.1). Catalysed by citrate synthase: QAD21_06080, QAD21_06140.
2) Citrate <=> cis-Aconitate. Citrate <=> cis-Aconitate + H2O (R01325, EC 4.2.1.3). Catalysed by aconitate hydratase A / 2-methylisocitrate dehydratase: QAD21_11595, acnA (QAD21_23520).
3) cis-Aconitate <=> Isocitrate. Isocitrate <=> cis-Aconitate + H2O (R01900, EC 4.2.1.3). Catalysed by aconitate hydratase A / 2-methylisocitrate dehydratase: QAD21_11595, acnA.
4) Isocitrate <=> Glyoxylate. Isocitrate <=> Succinate + Glyoxylate (R00479, EC 4.1.3.1). Catalysed by isocitrate/methylisocitrate lyase: aceA (QAD21_03425).
5) Acetyl-CoA + Glyoxylate => (S)-Malate. Reaction R00472 or R00473 then R10612.
6) (S)-Malate <=> Oxaloacetate. (S)-Malate + NAD+ <=> Oxaloacetate + NADH + H+ (R00342, EC 1.1.1.37). Catalysed by malate dehydrogenase: QAD21_13885.

dTDP-L-Rha biosynthesis, Glc-1P => dTDP-L-Rha (module M00793, complete in this genome):
1) D-Glucose 1-phosphate <=> dTDP-glucose. dTTP + D-Glucose 1-phosphate <=> Diphosphate + dTDP-glucose (R02328, EC 2.7.7.24). Catalysed by glucose-1-phosphate thymidylyltransferase: rfbA (QAD21_02795).
2) dTDP-glucose <=> dTDP-4-oxo-6-deoxy-D-glucose. dTDP-glucose <=> dTDP-4-oxo-6-deoxy-D-glucose + H2O (R06513, EC 4.2.1.46). Catalysed by dTDP-glucose 4,6-dehydratase: rfbB (QAD21_02790).
3) dTDP-4-oxo-6-deoxy-D-glucose <=> dTDP-4-dehydro-beta-L-rhamnose (R06514, EC 5.1.3.13). Catalysed by dTDP-4-dehydrorhamnose 3,5-epimerase: rfbC (QAD21_02800).
4) dTDP-4-dehydro-beta-L-rhamnose <=> dTDP-L-rhamnose. dTDP-L-rhamnose + NADP+ <=> dTDP-4-dehydro-beta-L-rhamnose + NADPH + H+ (R02777, EC 1.1.1.133). Catalysed by dTDP-4-dehydrorhamnose reductase: rfbD (QAD21_08895).

C10-C20 isoprenoid biosynthesis, bacteria (module M00364, complete in this genome):
1) Dimethylallyl diphosphate + Isopentenyl diphosphate <=> Geranyl diphosphate. Dimethylallyl diphosphate + Isopentenyl diphosphate <=> Diphosphate + Geranyl diphosphate (R01658, EC 2.5.1.1). Catalysed by geranylgeranyl diphosphate synthase, type I: QAD21_15090.
2) Geranyl diphosphate + Isopentenyl diphosphate <=> trans,trans-Farnesyl diphosphate. Geranyl diphosphate + Isopentenyl diphosphate <=> Diphosphate + trans,trans-Farnesyl diphosphate (R02003, EC 2.5.1.10). Catalysed by geranylgeranyl diphosphate synthase, type I: QAD21_15090.
3) trans,trans-Farnesyl diphosphate + Isopentenyl diphosphate <=> Geranylgeranyl diphosphate. trans,trans-Farnesyl diphosphate + Isopentenyl diphosphate <=> Diphosphate + Geranylgeranyl diphosphate (R02061, EC 2.5.1.29). Catalysed by geranylgeranyl diphosphate synthase, type I: QAD21_15090.

Leucine biosynthesis, 2-oxoisovalerate => 2-oxoisocaproate (module M00432, complete in this genome):
1) 3-Methyl-2-oxobutanoic acid + Acetyl-CoA <=> alpha-Isopropylmalate. alpha-Isopropylmalate + CoA <=> Acetyl-CoA + 3-Methyl-2-oxobutanoic acid + H2O (R01213, EC 2.3.3.13). Catalysed by 2-isopropylmalate synthase: leuA (QAD21_02165).
2) alpha-Isopropylmalate <=> (2R,3S)-3-Isopropylmalate. alpha-Isopropylmalate <=> 2-Isopropylmaleate + H2O (R03968, EC 4.2.1.33). Catalysed by 3-isopropylmalate/(R)-2-methylmalate dehydratase large subunit: leuC (QAD21_16155); 3-isopropylmalate/(R)-2-methylmalate dehydratase small subunit: leuD (QAD21_16150). Then: (2R,3S)-3-Isopropylmalate <=> 2-Isopropylmaleate + H2O (R04001, EC 4.2.1.33). Catalysed by 3-isopropylmalate/(R)-2-methylmalate dehydratase large subunit: leuC; 3-isopropylmalate/(R)-2-methylmalate dehydratase small subunit: leuD.
3) (2R,3S)-3-Isopropylmalate => 4-Methyl-2-oxopentanoate. Reaction R04426 then R01652.

Heme biosynthesis, plants and bacteria, glutamate => heme (module M00121, partly present):
1) L-Glutamate <=> L-Glutamyl-tRNA(Glu). tRNA(Glu) + L-Glutamate + ATP <=> L-Glutamyl-tRNA(Glu) + Diphosphate + AMP (R05578, EC 6.1.1.17). Catalysed by glutamyl-tRNA synthetase: gluQRS (QAD21_02015), gltX (QAD21_16180).
2) L-Glutamyl-tRNA(Glu) <=> (S)-4-Amino-5-oxopentanoate. Reaction R04109.
3) (S)-4-Amino-5-oxopentanoate <=> 5-Aminolevulinate. 5-Aminolevulinate <=> (S)-4-Amino-5-oxopentanoate (R02272, EC 5.4.3.8). Catalysed by glutamate-1-semialdehyde 2,1-aminomutase: hemL (QAD21_04785).
4) 5-Aminolevulinate <=> Porphobilinogen. 2 5-Aminolevulinate <=> Porphobilinogen + 2 H2O (R00036, EC 4.2.1.24). Catalysed by porphobilinogen synthase: hemB (QAD21_04640).
5) Porphobilinogen <=> Hydroxymethylbilane. 4 Porphobilinogen + H2O <=> Hydroxymethylbilane + 4 Ammonia (R00084, EC 2.5.1.61). Catalysed by hydroxymethylbilane synthase: hemC (QAD21_04630).
6) Hydroxymethylbilane <=> Uroporphyrinogen III. Reaction R03165.
7) Uroporphyrinogen III <=> Coproporphyrinogen III. Uroporphyrinogen III <=> Coproporphyrinogen III + 4 CO2 (R03197, EC 4.1.1.37). Catalysed by uroporphyrinogen decarboxylase: hemE (QAD21_10875).
8) Coproporphyrinogen III <=> Protoporphyrinogen IX. Reaction R03220 or R06895.
9) Protoporphyrinogen IX <=> Protoporphyrin. Protoporphyrinogen IX + 3 Oxygen <=> Protoporphyrin + 3 Hydrogen peroxide (R03222, EC 1.3.3.4). Catalysed by protoporphyrinogen/coproporphyrinogen III oxidase: hemG (QAD21_10880).
10) Protoporphyrin <=> Heme. Reaction R00310.

C5 isoprenoid biosynthesis, non-mevalonate pathway (module M00096, partly present):
1) D-Glyceraldehyde 3-phosphate + Pyruvate <=> 1-Deoxy-D-xylulose 5-phosphate. Pyruvate + D-Glyceraldehyde 3-phosphate <=> 1-Deoxy-D-xylulose 5-phosphate + CO2 (R05636, EC 2.2.1.7). Catalysed by 1-deoxy-D-xylulose-5-phosphate synthase: dxs (QAD21_10850).
2) 1-Deoxy-D-xylulose 5-phosphate <=> 2-C-Methyl-D-erythritol 4-phosphate. 2-C-Methyl-D-erythritol 4-phosphate + NADP+ <=> 1-Deoxy-D-xylulose 5-phosphate + NADPH + H+ (R05688, EC 1.1.1.267). Catalysed by 1-deoxy-D-xylulose-5-phosphate reductoisomerase: dxr (QAD21_10190).
3) 2-C-Methyl-D-erythritol 4-phosphate <=> 4-(Cytidine 5'-diphospho)-2-C-methyl-D-erythritol. Reaction R05633.
4) 4-(Cytidine 5'-diphospho)-2-C-methyl-D-erythritol <=> 2-Phospho-4-(cytidine 5'-diphospho)-2-C-methyl-D-erythritol. Reaction R05634.
5) 2-Phospho-4-(cytidine 5'-diphospho)-2-C-methyl-D-erythritol <=> 2-C-Methyl-D-erythritol 2,4-cyclodiphosphate. 2-Phospho-4-(cytidine 5'-diphospho)-2-C-methyl-D-erythritol <=> 2-C-Methyl-D-erythritol 2,4-cyclodiphosphate + CMP (R05637, EC 4.6.1.12). Catalysed by 2-C-methyl-D-erythritol 2,4-cyclodiphosphate synthase: ispF (QAD21_04410).
6) 2-C-Methyl-D-erythritol 2,4-cyclodiphosphate <=> 1-Hydroxy-2-methyl-2-butenyl 4-diphosphate. 2-C-Methyl-D-erythritol 2,4-cyclodiphosphate + 2 Reduced ferredoxin <=> 1-Hydroxy-2-methyl-2-butenyl 4-diphosphate + H2O + 2 Oxidized ferredoxin (R08689, EC 1.17.7.1). Catalysed by (E)-4-hydroxy-3-methylbut-2-enyl-diphosphate synthase: ispG (QAD21_10200). Alternatively: 1-Hydroxy-2-methyl-2-butenyl 4-diphosphate + H2O + Oxidized flavodoxin <=> 2-C-Methyl-D-erythritol 2,4-cyclodiphosphate + Reduced flavodoxin (R10859, EC 1.17.7.3). Catalysed by (E)-4-hydroxy-3-methylbut-2-enyl-diphosphate synthase: ispG.
7) 1-Hydroxy-2-methyl-2-butenyl 4-diphosphate <=> Isopentenyl diphosphate. Reaction R05884.
8) Isopentenyl diphosphate <=> Dimethylallyl diphosphate (R01123, EC 5.3.3.2). Catalysed by isopentenyl-diphosphate Delta-isomerase: idi (QAD21_22255).

Siroheme biosynthesis, glutamyl-tRNA => siroheme (module M00846, partly present):
1) L-Glutamyl-tRNA(Glu) <=> (S)-4-Amino-5-oxopentanoate. Reaction R04109.
2) (S)-4-Amino-5-oxopentanoate <=> 5-Aminolevulinate. Reaction R02272 (hemL), as in step 3 of module M00121.
3) 5-Aminolevulinate <=> Porphobilinogen. Reaction R00036 (hemB), as in step 4 of module M00121.
4) Porphobilinogen <=> Hydroxymethylbilane. Reaction R00084 (hemC), as in step 5 of module M00121.
5) Hydroxymethylbilane <=> Uroporphyrinogen III. Reaction R03165.
6) Uroporphyrinogen III <=> Precorrin 2. 2 S-Adenosyl-L-methionine + Uroporphyrinogen III <=> 2 S-Adenosyl-L-homocysteine + Precorrin 2 (R03194, EC 2.1.1.107). Catalysed by uroporphyrin-III C-methyltransferase / precorrin-2 dehydrogenase / sirohydrochlorin ferrochelatase: cobA (QAD21_10305).
7) Precorrin 2 <=> Sirohydrochlorin. Precorrin 2 + NAD+ <=> Sirohydrochlorin + NADH + H+ (R03947, EC 1.3.1.76). Catalysed by uroporphyrin-III C-methyltransferase / precorrin-2 dehydrogenase / sirohydrochlorin ferrochelatase: cobA.
8) Sirohydrochlorin <=> Siroheme. Siroheme + 2 H+ <=> Fe2+ + Sirohydrochlorin (R02864, EC 4.99.1.4). Catalysed by uroporphyrin-III C-methyltransferase / precorrin-2 dehydrogenase / sirohydrochlorin ferrochelatase: cobA.

Lysine biosynthesis, DAP aminotransferase pathway, aspartate => lysine (module M00527, partly present):
1) L-Aspartate <=> 4-Phospho-L-aspartate. Reaction R00480 (QAD21_02200), as in step 1 of module M00018.
2) 4-Phospho-L-aspartate <=> L-Aspartate 4-semialdehyde. Reaction R02291 (QAD21_02205), as in step 2 of module M00018.
3) L-Aspartate 4-semialdehyde <=> (2S,4S)-4-Hydroxy-2,3,4,5-tetrahydrodipicolinate. L-Aspartate 4-semialdehyde + Pyruvate <=> (2S,4S)-4-Hydroxy-2,3,4,5-tetrahydrodipicolinate + H2O (R10147, EC 4.3.3.7). Catalysed by 4-hydroxy-tetrahydrodipicolinate synthase: dapA (QAD21_10515).
4) (2S,4S)-4-Hydroxy-2,3,4,5-tetrahydrodipicolinate <=> 2,3,4,5-Tetrahydrodipicolinate. Reaction R04198 or R04199.
5) 2,3,4,5-Tetrahydrodipicolinate <=> LL-2,6-Diaminoheptanedioate. Reaction R07613.
6) LL-2,6-Diaminoheptanedioate <=> meso-2,6-Diaminoheptanedioate (R02735, EC 5.1.1.7). Catalysed by diaminopimelate epimerase: dapF (QAD21_10630).
7) meso-2,6-Diaminoheptanedioate <=> L-Lysine. meso-2,6-Diaminoheptanedioate <=> L-Lysine + CO2 (R00451, EC 4.1.1.20). Catalysed by diaminopimelate decarboxylase: lysA (QAD21_09165).

Trehalose biosynthesis, D-glucose-1P => trehalose (module M00565, partly present):
1) D-Glucose 1-phosphate <=> ADP-glucose. ATP + D-Glucose 1-phosphate <=> Diphosphate + ADP-glucose (R00948, EC 2.7.7.27). Catalysed by glucose-1-phosphate adenylyltransferase: QAD21_12045, glgC (QAD21_16570).
2) ADP-glucose <=> Amylose. Reaction R02421.
3) Amylose <=> Starch (R02110, EC 2.4.1.18). Catalysed by 1,4-alpha-glucan branching enzyme: glgB (QAD21_09390); 1,4-alpha-glucan branching enzyme: QAD21_16370.
4) Starch <=> Maltodextrin. Starch + n H2O <=> (n+1) Maltodextrin (R11261, EC 3.2.1.68). Catalysed by isoamylase: glgX (QAD21_14825).
5) Maltodextrin <=> 1-alpha-D-[(1->4)-alpha-D-Glucosyl](n-1)-alpha-D-glucopyranoside (R01824, EC 5.4.99.15). Catalysed by (1->4)-alpha-D-glucan 1-alpha-D-glucosylmutase: treY (QAD21_14830).
6) 1-alpha-D-[(1->4)-alpha-D-Glucosyl](n-1)-alpha-D-glucopyranoside <=> alpha,alpha-Trehalose. 1-alpha-D-[(1->4)-alpha-D-Glucosyl](n-1)-alpha-D-glucopyranoside + H2O <=> alpha,alpha-Trehalose + Maltodextrin (R11256, EC 3.2.1.141). Catalysed by maltooligosyltrehalose trehalohydrolase: treZ (QAD21_14885).

Pantothenate biosynthesis, valine/L-aspartate => pantothenate (module M00119, partly present):
1) L-Valine <=> 3-Methyl-2-oxobutanoic acid. Reaction R01214 (QAD21_15275), as in step 5 of module M00019.
2) 3-Methyl-2-oxobutanoic acid <=> 2-Dehydropantoate. 5,10-Methylenetetrahydrofolate + 3-Methyl-2-oxobutanoic acid + H2O <=> Tetrahydrofolate + 2-Dehydropantoate (R01226, EC 2.1.2.11). Catalysed by 3-methyl-2-oxobutanoate hydroxymethyltransferase: panB (QAD21_15365).
3) 2-Dehydropantoate <=> (R)-Pantoate. Reaction R02472.
4) New starting compound: L-Aspartate <=> beta-Alanine. L-Aspartate <=> beta-Alanine + CO2 (R00489, EC 4.1.1.11, 4.1.1.15). Catalysed by aspartate 1-decarboxylase: QAD21_19535; glutamate decarboxylase: QAD21_01955.
5) (R)-Pantoate + beta-Alanine <=> Pantothenate. ATP + (R)-Pantoate + beta-Alanine <=> AMP + Diphosphate + Pantothenate (R02473, EC 6.3.2.1). Catalysed by pantoate--beta-alanine ligase: panC (QAD21_19540).

Ornithine-ammonia cycle (module M00978, partly present):
1) Ammonia <=> L-Glutamine. ATP + L-Glutamate + Ammonia <=> ADP + Orthophosphate + L-Glutamine (R00253, EC 6.3.1.2). Catalysed by glutamine synthetase: QAD21_06355, glnA (QAD21_15320), glnA (QAD21_15360), glnT (QAD21_23405).
2) L-Glutamine <=> Carbamoyl phosphate. 2 ATP + L-Glutamine + HCO3- + H2O <=> 2 ADP + Orthophosphate + L-Glutamate + Carbamoyl phosphate (R00575, EC 6.3.5.5). Catalysed by carbamoyl-phosphate synthase large subunit: carB (QAD21_11265); carbamoyl-phosphate synthase small subunit: carA (QAD21_11260).
3) Carbamoyl phosphate <=> L-Citrulline. Reaction R01398.
4) L-Citrulline <=> N-(L-Arginino)succinate. ATP + L-Citrulline + L-Aspartate <=> AMP + Diphosphate + N-(L-Arginino)succinate (R01954, EC 6.3.4.5). Catalysed by argininosuccinate synthase: QAD21_14175.
5) N-(L-Arginino)succinate <=> L-Arginine. N-(L-Arginino)succinate <=> Fumarate + L-Arginine (R01086, EC 4.3.2.1). Catalysed by argininosuccinate lyase: argH (QAD21_14170).
6) L-Arginine <=> CO2 + Ammonia. Reaction R13308.

Zeaxanthin biosynthesis, lycopene => beta-carotene => zeaxanthin (module M01045, partly present):
1) Lycopene <=> gamma-Carotene (R05341, EC 5.5.1.19). Catalysed by lycopene beta-cyclase: QAD21_11540.
2) gamma-Carotene <=> beta-Carotene (R03824, EC 5.5.1.19). Catalysed by lycopene beta-cyclase: QAD21_11540.
3) beta-Carotene <=> beta-Cryptoxanthin. Reaction R07558.
4) beta-Cryptoxanthin <=> Zeaxanthin. Reaction R07559.

Further reactions:
  OPC8-CoA <=> trans-2-Enoyl-OPC8-CoA. OPC8-CoA + FAD <=> trans-2-Enoyl-OPC8-CoA + FADH2 (R07888, EC 1.3.3.6). Catalysed by acyl-CoA oxidase: QAD21_04665.
  3-Oxo-OPC8-CoA <=> OPC6-CoA. OPC6-CoA + Acetyl-CoA <=> CoA + 3-Oxo-OPC8-CoA (R07891, EC 2.3.1.16). Catalysed by acetyl-CoA acyltransferase: QAD21_02150, QAD21_07155, QAD21_13085, QAD21_13510, QAD21_19365, QAD21_19465.
  OPC6-CoA <=> trans-2-Enoyl-OPC6-CoA. OPC6-CoA + FAD <=> trans-2-Enoyl-OPC6-CoA + FADH2 (R07892, EC 1.3.3.6). Catalysed by acyl-CoA oxidase: QAD21_04665.
  3-Oxo-OPC6-CoA <=> OPC4-CoA. OPC4-CoA + Acetyl-CoA <=> CoA + 3-Oxo-OPC6-CoA (R07895, EC 2.3.1.16). Catalysed by acetyl-CoA acyltransferase: QAD21_02150, QAD21_07155, QAD21_13085, QAD21_13510, QAD21_19365, QAD21_19465.
  OPC4-CoA <=> trans-2-Enoyl-OPC4-CoA. OPC4-CoA + FAD <=> trans-2-Enoyl-OPC4-CoA + FADH2 (R07896, EC 1.3.3.6). Catalysed by acyl-CoA oxidase: QAD21_04665.
  3-Oxo-OPC4-CoA <=> (+)-7-Isojasmonic acid CoA. (+)-7-Isojasmonic acid CoA + Acetyl-CoA <=> CoA + 3-Oxo-OPC4-CoA (R07899, EC 2.3.1.16). Catalysed by acetyl-CoA acyltransferase: QAD21_02150, QAD21_07155, QAD21_13085, QAD21_13510, QAD21_19365, QAD21_19465.
  Acetyl-CoA <=> Acetoacetyl-CoA. 2 Acetyl-CoA <=> CoA + Acetoacetyl-CoA (R00238, EC 2.3.1.16, 2.3.1.9). Catalysed by acetyl-CoA C-acetyltransferase: QAD21_07180, QAD21_09370, QAD21_16780, QAD21_19335, QAD21_20365, QAD21_20455, QAD21_21770, QAD21_22085; acetyl-CoA acyltransferase: QAD21_02150, QAD21_07155, QAD21_13085, QAD21_13510, QAD21_19365, QAD21_19465.
  Isochorismate <=> 2-Succinyl-5-enolpyruvyl-6-hydroxy-3-cyclohexene-1-carboxylate. Isochorismate + 2-Oxoglutarate <=> 2-Succinyl-5-enolpyruvyl-6-hydroxy-3-cyclohexene-1-carboxylate + CO2 (R08165, EC 2.2.1.9). Catalysed by 2-succinyl-5-enolpyruvyl-6-hydroxy-3-cyclohexene-1-carboxylate synthase: menD (QAD21_04980).
  2-Succinylbenzoate <=> 2-Succinylbenzoyl-CoA. ATP + 2-Succinylbenzoate + CoA <=> AMP + Diphosphate + 2-Succinylbenzoyl-CoA (R04030, EC 6.2.1.26). Catalysed by o-succinylbenzoate---CoA ligase: menE (QAD21_04870).
  2-Succinylbenzoyl-CoA <=> 1,4-Dihydroxy-2-naphthoyl-CoA. 2-Succinylbenzoyl-CoA <=> 1,4-Dihydroxy-2-naphthoyl-CoA + H2O (R07263, EC 4.1.3.36). Catalysed by naphthoate synthase: QAD21_04915.
  Glycolate + Oxygen <=> Glyoxylate + Hydrogen peroxide (R00475, EC 1.1.3.15). Catalysed by glycolate dehydrogenase FAD-linked subunit: QAD21_21110.
  Hydrogen peroxide <=> Oxygen. 2 Hydrogen peroxide <=> Oxygen + 2 H2O (R00009, EC 1.11.1.6). Catalysed by catalase: QAD21_22685.
  Glycine <=> Ammonia. Glycine + Tetrahydrofolate + NAD+ <=> 5,10-Methylenetetrahydrofolate + Ammonia + CO2 + NADH + H+ (R01221, EC 1.4.1.27). Catalysed by glycine cleavage system P protein (glycine dehydrogenase): gcvP (QAD21_13830); dihydrolipoyl dehydrogenase: lpdA (QAD21_03375), lpdA (QAD21_22880); glycine cleavage system T protein (aminomethyltransferase): gcvT (QAD21_15280); glycine cleavage system H protein: gcvH (QAD21_13855).
  GTP <=> 2,5-Diamino-6-(5-phospho-D-ribosylamino)pyrimidin-4(3H)-one. GTP + 4 H2O <=> Formate + 2,5-Diamino-6-(5-phospho-D-ribosylamino)pyrimidin-4(3H)-one + 2 Orthophosphate (R00425, EC 3.5.4.25). Catalysed by 3,4-dihydroxy 2-butanone 4-phosphate synthase / GTP cyclohydrolase II: QAD21_11380.
  2,5-Diamino-6-(5-phospho-D-ribosylamino)pyrimidin-4(3H)-one <=> 5-Amino-6-(5'-phosphoribosylamino)uracil. 2,5-Diamino-6-(5-phospho-D-ribosylamino)pyrimidin-4(3H)-one + H2O <=> 5-Amino-6-(5'-phosphoribosylamino)uracil + Ammonia (R03459, EC 3.5.4.26). Catalysed by diaminohydroxyphosphoribosylaminopyrimidine deaminase / 5-amino-6-(5-phosphoribosylamino)uracil reductase: ribD (QAD21_11370).
  5-Amino-6-(5'-phosphoribosylamino)uracil <=> 5-Amino-6-(5'-phospho-D-ribitylamino)uracil. 5-Amino-6-(5'-phospho-D-ribitylamino)uracil + NADP+ <=> 5-Amino-6-(5'-phosphoribosylamino)uracil + NADPH + H+ (R03458, EC 1.1.1.193). Catalysed by diaminohydroxyphosphoribosylaminopyrimidine deaminase / 5-amino-6-(5-phosphoribosylamino)uracil reductase: ribD.
  D-Ribulose 5-phosphate <=> L-3,4-Dihydroxybutan-2-one 4-phosphate. D-Ribulose 5-phosphate <=> L-3,4-Dihydroxybutan-2-one 4-phosphate + Formate (R07281, EC 4.1.99.12). Catalysed by 3,4-dihydroxy 2-butanone 4-phosphate synthase / GTP cyclohydrolase II: QAD21_11380.
  5-Amino-6-(1-D-ribitylamino)uracil + L-3,4-Dihydroxybutan-2-one 4-phosphate <=> 6,7-Dimethyl-8-(D-ribityl)lumazine. 5-Amino-6-(1-D-ribitylamino)uracil + L-3,4-Dihydroxybutan-2-one 4-phosphate <=> 6,7-Dimethyl-8-(D-ribityl)lumazine + 2 H2O + Orthophosphate (R04457, EC 2.5.1.78). Catalysed by 6,7-dimethyl-8-ribityllumazine synthase: ribH (QAD21_11385).
  Demethylmenaquinol <=> Menaquinol. Demethylmenaquinol + S-Adenosyl-L-methionine <=> Menaquinol + S-Adenosyl-L-homocysteine (R09736, EC 2.1.1.163). Catalysed by demethylmenaquinone methyltransferase / 2-methoxy-6-polyprenyl-1,4-benzoquinol methylase: QAD21_05000.
  2-Methoxy-6-all-trans-polyprenyl-1,4-benzoquinol <=> 5-Methoxy-2-methyl-3-(all-trans-polyprenyl)benzene-1,4-diol. S-Adenosyl-L-methionine + 2-Methoxy-6-all-trans-polyprenyl-1,4-benzoquinol <=> S-Adenosyl-L-homocysteine + 5-Methoxy-2-methyl-3-(all-trans-polyprenyl)benzene-1,4-diol (R09737, EC 2.1.1.201). Catalysed by demethylmenaquinone methyltransferase / 2-methoxy-6-polyprenyl-1,4-benzoquinol methylase: QAD21_05000.
  3,4-Dihydroxy-L-phenylalanine <=> 4,5-seco-Dopa. 3,4-Dihydroxy-L-phenylalanine + Oxygen <=> 4,5-seco-Dopa (R08836, EC 1.13.11.-). Catalysed by 4,5-DOPA dioxygenase extradiol: ygiD (QAD21_17095).
  D-Fructose 6-phosphate <=> D-Mannose 6-phosphate. D-Mannose 6-phosphate <=> D-Fructose 6-phosphate (R00772, EC 5.3.1.8). Catalysed by mannose-6-phosphate isomerase: manA (QAD21_16530).
  D-Mannose 6-phosphate <=> D-Mannose 1-phosphate (R01818, EC 5.4.2.8). Catalysed by phosphomannomutase: QAD21_12050.
  D-Mannose 1-phosphate <=> GDP-mannose. GTP + D-Mannose 1-phosphate <=> Diphosphate + GDP-mannose (R00885, EC 2.7.7.13). Catalysed by mannose-1-phosphate guanylyltransferase: QAD21_08905.
  Indoleglycerol phosphate <=> Indole. Indoleglycerol phosphate <=> Indole + D-Glyceraldehyde 3-phosphate (R02340, EC 4.2.1.20). Catalysed by tryptophan synthase alpha chain: trpA (QAD21_14665).
  L-Methionine <=> S-Adenosyl-L-methionine. Orthophosphate + Diphosphate + S-Adenosyl-L-methionine <=> ATP + L-Methionine + H2O (R00177, EC 2.5.1.6). Catalysed by S-adenosylmethionine synthetase: metK (QAD21_11315).
  2-Dehydro-3-deoxy-D-arabino-heptonate 7-phosphate <=> 3-Dehydroquinate. 2-Dehydro-3-deoxy-D-arabino-heptonate 7-phosphate <=> 3-Dehydroquinate + Orthophosphate (R03083, EC 4.2.3.4). Catalysed by 3-dehydroquinate synthase: aroB (QAD21_11215).
  3-Dehydroquinate <=> 3-Dehydroshikimate. 3-Dehydroquinate <=> 3-Dehydroshikimate + H2O (R03084, EC 4.2.1.10). Catalysed by 3-dehydroquinate dehydratase II: aroQ (QAD21_01435).
  5-O-(1-Carboxyvinyl)-3-phosphoshikimate <=> Chorismate. 5-O-(1-Carboxyvinyl)-3-phosphoshikimate <=> Chorismate + Orthophosphate (R01714, EC 4.2.3.5). Catalysed by chorismate synthase: aroC (QAD21_11205).
  N-(5-Phospho-D-ribosyl)anthranilate <=> 1-(2-Carboxyphenylamino)-1-deoxy-D-ribulose 5-phosphate (R03509, EC 5.3.1.24). Catalysed by phosphoribosyl isomerase A: priA.
  1-(2-Carboxyphenylamino)-1-deoxy-D-ribulose 5-phosphate <=> Indoleglycerol phosphate. 1-(2-Carboxyphenylamino)-1-deoxy-D-ribulose 5-phosphate <=> Indoleglycerol phosphate + CO2 + H2O (R03508, EC 4.1.1.48). Catalysed by indole-3-glycerol phosphate synthase: trpC (QAD21_14675).
  Indoleglycerol phosphate <=> L-Tryptophan. L-Serine + Indoleglycerol phosphate <=> L-Tryptophan + D-Glyceraldehyde 3-phosphate + H2O (R02722, EC 4.2.1.20). Catalysed by tryptophan synthase alpha chain: trpA.
  delta-Carotene <=> alpha-Carotene (R06962, EC 5.5.1.19). Catalysed by lycopene beta-cyclase: QAD21_11540.
  Prephenate <=> Phenylpyruvate. Prephenate <=> Phenylpyruvate + H2O + CO2 (R01373, EC 4.2.1.51). Catalysed by prephenate dehydratase: pheA (QAD21_01165).
  L-Arogenate <=> L-Phenylalanine. L-Arogenate <=> L-Phenylalanine + H2O + CO2 (R00691, EC 4.2.1.51). Catalysed by prephenate dehydratase: pheA.
  O-Acetyl-L-serine + Hydrogen sulfide <=> L-Cysteine. O-Acetyl-L-serine + Hydrogen sulfide <=> L-Cysteine + Acetate (R00897, EC 2.5.1.47). Catalysed by cysteine synthase: QAD21_04835.
  L-Histidine => Hercynine. L-Histidine + 3 S-Adenosyl-L-methionine + H+ <=> Hercynine + 3 S-Adenosyl-L-homocysteine (R01169, EC 2.1.1.44). Catalysed by L-histidine Nalpha-methyltransferase: egtD (QAD21_02875).
  Ultra-long-chain mono-unsaturated 3-oxo-fatty acyl-[acyl-carrier protein] <=> Ultra-long-chain mono-unsaturated (3R)-3-hydroxyacyl-[acyl-carrier protein]. Ultra-long-chain mono-unsaturated (3R)-3-hydroxyacyl-[acyl-carrier protein] + NADP+ <=> Ultra-long-chain mono-unsaturated 3-oxo-fatty acyl-[acyl-carrier protein] + NADPH + H+ (R13267, EC 1.1.1.-). Catalysed by meromycolic acid 3-oxoacyl-[acyl-carrier protein] reductase: fabG1 (QAD21_11625).
  Ultra-long-chain mono-unsaturated trans-2-enoyl-[acyl-carrier protein] <=> Ultra-long-chain mono-unsaturated acyl-[acyl-carrier protein]. Ultra-long-chain mono-unsaturated acyl-[acyl-carrier protein] + NAD+ <=> Ultra-long-chain mono-unsaturated trans-2-enoyl-[acyl-carrier protein] + NADH + H+ (R13269, EC 1.3.1.118). Catalysed by meromycolic acid enoyl-[acyl-carrier protein] reductase: inhA (QAD21_11630).
  Ultra-long-chain di-unsaturated 3-oxo-fatty acyl-[acyl-carrier protein] <=> Ultra-long-chain di-unsaturated (3R)-3-hydroxyacyl-[acyl-carrier protein]. Ultra-long-chain di-unsaturated (3R)-3-hydroxyacyl-[acyl-carrier protein] + NADP+ <=> Ultra-long-chain di-unsaturated 3-oxo-fatty acyl-[acyl-carrier protein] + NADPH + H+ (R13271, EC 1.1.1.-). Catalysed by meromycolic acid 3-oxoacyl-[acyl-carrier protein] reductase: fabG1.
  Ultra-long-chain di-unsaturated trans-2-enoyl-[acyl-carrier protein] <=> Ultra-long-chain di-unsaturated acyl-[acyl-carrier protein]. Ultra-long-chain di-unsaturated acyl-[acyl-carrier protein] + NAD+ <=> Ultra-long-chain di-unsaturated trans-2-enoyl-[acyl-carrier protein] + NADH + H+ (R13273, EC 1.3.1.118). Catalysed by meromycolic acid enoyl-[acyl-carrier protein] reductase: inhA.
  Acetyl-CoA <=> Malonyl-CoA. ATP + Acetyl-CoA + HCO3- <=> ADP + Orthophosphate + Malonyl-CoA (R00742, EC 6.4.1.2). Catalysed by acetyl-CoA/propionyl-CoA/long-chain acyl-CoA carboxylase, biotin carboxylase, biotin carboxyl carrier protein: QAD21_08795; acetyl-CoA/propionyl-CoA carboxylase carboxyl transferase subunit: QAD21_15655.
  Acetaldehyde <=> Acetate. Acetaldehyde + NAD+ + H2O <=> Acetate + NADH + H+ (R00710, EC 1.2.1.3). Catalysed by aldehyde dehydrogenase (NAD+): QAD21_04330, QAD21_07620, QAD21_18760, QAD21_20610.
